# Glycine, serine and threonine metabolism - Janthinobacterium sp. B9-8
KEGG pathway jab00260
Organism: Janthinobacterium sp. B9-8 (Prokaryotes > Bacteria > Betaproteobacteria > Janthinobacterium)
Genes are placed on KEGG's reference pathway by orthology. The organism may not use every step.
Class: Metabolism > Amino acid metabolism

Serine is derived from 3-phospho-D-glycerate, an intermediate of glycolysis, and glycine is derived from serine. Threonine is an essential amino acid, which animals cannot synthesize. In bacteria and plants, threonine is derived from aspartate.

Threonine biosynthesis, aspartate => homoserine => threonine (module M00018, complete in this genome)
1) L-Aspartate => 4-Phospho-L-aspartate. ATP + L-Aspartate <=> ADP + 4-Phospho-L-aspartate (R00480, EC 2.7.2.4). Catalysed by aspartate kinase: VN23_01270.
2) 4-Phospho-L-aspartate => L-Aspartate 4-semialdehyde. L-Aspartate 4-semialdehyde + Orthophosphate + NADP+ <=> 4-Phospho-L-aspartate + NADPH + H+ (R02291, EC 1.2.1.11). Catalysed by aspartate-semialdehyde dehydrogenase: VN23_03890, VN23_18870.
3) L-Aspartate 4-semialdehyde <=> L-Homoserine. L-Homoserine + NAD+ <=> L-Aspartate 4-semialdehyde + NADH + H+ (R01773, EC 1.1.1.3). Catalysed by homoserine dehydrogenase: VN23_11445. Alternatively: L-Homoserine + NADP+ <=> L-Aspartate 4-semialdehyde + NADPH + H+ (R01775, EC 1.1.1.3). Catalysed by homoserine dehydrogenase: VN23_11445.
4) L-Homoserine => O-Phospho-L-homoserine. ATP + L-Homoserine <=> ADP + O-Phospho-L-homoserine (R01771, EC 2.7.1.39). Catalysed by phosphoserine / homoserine phosphotransferase: VN23_19055; homoserine kinase type II: VN23_18140.
5) O-Phospho-L-homoserine => L-Threonine. O-Phospho-L-homoserine + H2O <=> L-Threonine + Orthophosphate (R01466, EC 4.2.3.1). Catalysed by threonine synthase: VN23_11450.

Serine biosynthesis, glycerate-3P => serine (module M00020, complete in this genome)
1) 3-Phospho-D-glycerate <=> 3-Phosphonooxypyruvate. 3-Phospho-D-glycerate + NAD+ <=> 3-Phosphonooxypyruvate + NADH + H+ (R01513, EC 1.1.1.95). Catalysed by D-3-phosphoglycerate dehydrogenase / 2-oxoglutarate reductase: VN23_02905.
2) 3-Phosphonooxypyruvate <=> O-Phospho-L-serine. O-Phospho-L-serine + 2-Oxoglutarate <=> 3-Phosphonooxypyruvate + L-Glutamate (R04173, EC 2.6.1.52). Catalysed by phosphoserine aminotransferase: VN23_04280.
3) O-Phospho-L-serine => L-Serine. O-Phospho-L-serine + H2O <=> L-Serine + Orthophosphate (R00582, EC 3.1.3.3). Catalysed by phosphoserine phosphatase: VN23_03730; phosphoserine / homoserine phosphotransferase: VN23_19055.

Glycine cleavage system (module M00621, complete in this genome)
1) Glycine + Lipoylprotein <=> [Protein]-S8-aminomethyldihydrolipoyllysine + CO2 (R03425, EC 1.4.4.2). Catalysed by glycine cleavage system P protein (glycine dehydrogenase): VN23_02910.
2) [Protein]-S8-aminomethyldihydrolipoyllysine + Tetrahydrofolate <=> Dihydrolipoylprotein + 5,10-Methylenetetrahydrofolate + Ammonia (R04125, EC 2.1.2.10). Catalysed by glycine cleavage system T protein (aminomethyltransferase): VN23_02920.
3) Dihydrolipoylprotein => Lipoylprotein. Dihydrolipoylprotein + NAD+ <=> Lipoylprotein + NADH + H+ (R03815, EC 1.8.1.4). Catalysed by dihydrolipoyl dehydrogenase: VN23_00820, VN23_10055.
4) From the substrate of step 2: Glycine + Tetrahydrofolate => Ammonia + 5,10-Methylenetetrahydrofolate. Glycine + Tetrahydrofolate + NAD+ <=> 5,10-Methylenetetrahydrofolate + Ammonia + CO2 + NADH + H+ (R01221, EC 1.4.1.27). Catalysed by glycine cleavage system P protein (glycine dehydrogenase): VN23_02910; dihydrolipoyl dehydrogenase: VN23_00820, VN23_10055; glycine cleavage system T protein (aminomethyltransferase): VN23_02920; glycine cleavage system H protein: VN23_02915.

Cysteine biosynthesis, homocysteine + serine => cysteine (module M00338, complete in this genome)
1) L-Serine + L-Homocysteine => L-Cystathionine. L-Serine + L-Homocysteine <=> L-Cystathionine + H2O (R01290, EC 4.2.1.22). Catalysed by cystathionine beta-synthase: VN23_11255.
2) L-Cystathionine <=> L-Cysteine. L-Cystathionine + H2O <=> L-Cysteine + Ammonia + 2-Oxobutanoate (R01001, EC 4.4.1.1). Catalysed by cystathionine gamma-lyase: VN23_11250.

Further reactions
* Glycine <=> L-Serine. 5,10-Methylenetetrahydrofolate + Glycine + H2O <=> Tetrahydrofolate + L-Serine (R00945, EC 2.1.2.1). Catalysed by glycine hydroxymethyltransferase: glyA (VN23_07210).
* L-Serine => Pyruvate. L-Serine <=> Pyruvate + Ammonia (R00220, EC 4.3.1.17, 4.3.1.19). Catalysed by L-serine dehydratase: VN23_10895, VN23_03105; threonine dehydratase: VN23_17155.
* L-Threonine <=> Glycine. L-Threonine <=> Glycine + Acetaldehyde (R00751, EC 4.1.2.48). Catalysed by threonine aldolase: VN23_17525.
* Glycine <=> L-2-Amino-3-oxobutanoic acid. Acetyl-CoA + Glycine <=> CoA + L-2-Amino-3-oxobutanoic acid (R00371, EC 2.3.1.29). Catalysed by glycine C-acetyltransferase: VN23_07435.
* Glycine <=> Glyoxylate. Glycine + 2-Oxoglutarate <=> Glyoxylate + L-Glutamate (R00372, EC 2.6.1.44). Catalysed by alanine-glyoxylate transaminase / serine-glyoxylate transaminase / serine-pyruvate transaminase: VN23_05195.
* Glycine <=> L-Allothreonine. L-Allothreonine <=> Glycine + Acetaldehyde (R06171, EC 4.1.2.48). Catalysed by threonine aldolase: VN23_17525.
* L-Threonine => 2-Oxobutanoate. L-Threonine <=> 2-Oxobutanoate + Ammonia (R00996, EC 4.3.1.19). Catalysed by threonine dehydratase: VN23_17155.
* L-Threonine => L-2-Amino-3-oxobutanoic acid. L-Threonine + NAD+ <=> L-2-Amino-3-oxobutanoic acid + NADH + H+ (R01465, EC 1.1.1.103). Catalysed by threonine 3-dehydrogenase: tdh (VN23_07440).
* L-Serine <=> Hydroxypyruvate. L-Serine + Pyruvate <=> Hydroxypyruvate + L-Alanine (R00585, EC 2.6.1.51). Catalysed by alanine-glyoxylate transaminase / serine-glyoxylate transaminase / serine-pyruvate transaminase: VN23_05195.
* L-Serine <=> Glycine. L-Serine + Glyoxylate <=> Hydroxypyruvate + Glycine (R00588, EC 2.6.1.45). Catalysed by alanine-glyoxylate transaminase / serine-glyoxylate transaminase / serine-pyruvate transaminase: VN23_05195.
* L-Serine => L-Cysteine. L-Serine + Hydrogen sulfide <=> L-Cysteine + H2O (R00891, EC 4.2.1.22). Catalysed by cystathionine beta-synthase: VN23_11255.
* L-Serine => Phosphatidylserine. CDP-diacylglycerol + L-Serine <=> CMP + Phosphatidylserine (R01800, EC 2.7.8.8). Catalysed by CDP-diacylglycerol---serine O-phosphatidyltransferase: pssA (VN23_16385); CDP-diacylglycerol---serine O-phosphatidyltransferase: VN23_19280.
* L-Serine => L-Tryptophan. L-Serine + Indoleglycerol phosphate <=> L-Tryptophan + D-Glyceraldehyde 3-phosphate + H2O (R02722, EC 4.2.1.20). Catalysed by tryptophan synthase alpha chain: VN23_06815; tryptophan synthase beta chain: VN23_06820.
* D-Glycerate <=> Hydroxypyruvate. D-Glycerate + NAD+ <=> Hydroxypyruvate + NADH + H+ (R01388, EC 1.1.1.29). Catalysed by glycerate dehydrogenase: VN23_08660.
* D-Glycerate => 2-Phospho-D-glycerate. D-Glycerate + ATP <=> 2-Phospho-D-glycerate + ADP (R08572, EC 2.7.1.165). Catalysed by glycerate 2-kinase: VN23_19375.
* 2-Phospho-D-glycerate <=> 3-Phospho-D-glycerate (R01518, EC 5.4.2.12). Catalysed by 2,3-bisphosphoglycerate-independent phosphoglycerate mutase: VN23_13710.

Modules complete in this genome
* Serine biosynthesis, glycerate-3P => serine (M00020)
* Cysteine biosynthesis, homocysteine + serine => cysteine (M00338)
* Threonine biosynthesis, aspartate => homoserine => threonine (M00018)
* Glycine cleavage system (M00621)
